Tetrahydrobiopterin metabolism in Escherichia coli O104 H4 str C227 11
Subsystem of AGORA2 Escherichia coli O104 H4 str C227 11, a genome-scale metabolic model of Escherichia coli O104 H4 str C227 11, version 2.01. It holds 3 reactions and 2 genes.

1. 6, 7-Dihydropteridine Reductase, EC 1.5.1.34
   6,7-dihydrobiopterin + H+ + NADH → NAD+ + 5,6,7,8-tetrahydrobiopterin  (cytosol)
   Genes: C22711_RS03870
   MetaNetX MNXR97436

2. GTP Cyclohydrolase I, EC 3.5.4.16
   GTP + H2O → 7,8-dihydroneopterin 3-triphosphate(4-) + Formate + H+  (cytosol)
   Genes: 1048254.3.1083_1.peg
   Rhea 17476; KEGG R00424; MetaNetX MNXR100453

3. NADPH:6, 7-Dihydropteridine Oxidoreductase Ec:1.5.1.34
   6,7-dihydrobiopterin + H+ + NADPH → NADP+ + 5,6,7,8-tetrahydrobiopterin  (cytosol)
   Genes: C22711_RS03870
   MetaNetX MNXR105334